One subsystem of EMBL GEMs Bifidobacterium coryneforme LMG18911, a genome-scale metabolic model of Bifidobacterium coryneforme LMG18911: 19 reactions and 17 genes.
The model file names no subsystems; reactions are grouped by the subsystem or pathway that their identifiers have in BiGG, VMH, KEGG or MetaCyc, so a group may be only a fragment of its pathway.

1. 3-deoxy-D-arabino-heptulosonate 7-phosphate synthetase, EC 2.5.1.54
   D-Erythrose 4-phosphate + H2O + Phosphoenolpyruvate -> 2-Dehydro-3-deoxy-D-arabino-heptonate 7-phosphate + Phosphate  (cytosol)
   Genes: bcor_RS06065 [WP_033490710_1] or WP_081870380.1

2. 3-dehydroquinate synthase, EC 4.2.3.4
   2-Dehydro-3-deoxy-D-arabino-heptonate 7-phosphate -> 3-Dehydroquinate + Phosphate  (cytosol)
   Genes: bcor_RS03740 [WP_051875654_1]

3. 3-dehydroquinate dehydratase, irreversible, EC 4.2.1.10
   3-Dehydroquinate -> 3-Dehydroshikimate + H2O  (cytosol)
   Genes: aroQ [WP_033497311_1]

4. Shikimate dehydrogenase, EC 1.1.1.282
   3-Dehydroshikimate + H+ + NADPH <-> NADP+ + Shikimate  (cytosol)
   Genes: bcor_RS03425 [WP_033497010_1]

5. Shikimate kinase, EC 2.7.1.71
   ATP + Shikimate -> ADP + H+ + Shikimate 5-phosphate  (cytosol)

6. 3-phosphoshikimate 1-carboxyvinyltransferase, EC 2.5.1.19
   Phosphoenolpyruvate + Shikimate 5-phosphate <-> 5-O-(1-Carboxyvinyl)-3-phosphoshikimate + Phosphate  (cytosol)
   Genes: WP_033498582.1

7. Chorismate synthase, EC 4.2.3.5
   5-O-(1-Carboxyvinyl)-3-phosphoshikimate -> Chorismate + Phosphate  (cytosol)
   Genes: aroC [WP_033496935_1]

8. Anthranilate synthase, EC 4.1.3.27
   Chorismate + L-Glutamine -> Anthranilate + L-Glutamate + H+ + Pyruvate  (cytosol)
   Genes: bcor_RS06845 [WP_033498423_1] or WP_081870424.1 or (bcor_RS06845 [WP_033498423_1] and WP_081870424.1)

9. Anthranilate phosphoribosyltransferase, EC 2.4.2.18
   Anthranilate + 5-Phospho-alpha-D-ribose 1-diphosphate -> Diphosphate + N-(5-Phospho-D-ribosyl)anthranilate  (cytosol)
   Genes: trpD [WP_033497153_1] or bcor_RS06845 [WP_033498423_1] or WP_081870424.1

10. Phosphoribosylanthranilate isomerase (irreversible), EC 5.3.1.24
   N-(5-Phospho-D-ribosyl)anthranilate -> 1-(2-Carboxyphenylamino)-1-deoxy-D-ribulose 5-phosphate  (cytosol)
   Genes: priA [WP_033497257_1]

11. Indole-3-glycerol-phosphate synthase, EC 4.1.1.48
   1-(2-Carboxyphenylamino)-1-deoxy-D-ribulose 5-phosphate + H+ -> C'-(3-Indolyl)-glycerol 3-phosphate + CO2 + H2O  (cytosol)

12. Tryptophan synthase (indoleglycerol phosphate), EC 4.2.1.20
   C'-(3-Indolyl)-glycerol 3-phosphate + L-Serine -> Glyceraldehyde 3-phosphate + H2O + L-Tryptophan  (cytosol)
   Genes: trpB [WP_033497084_1] and trpA [WP_033497368_1]

13. Tryptophan synthase (indoleglycerol phosphate), EC 4.2.1.20
   C'-(3-Indolyl)-glycerol 3-phosphate -> Glyceraldehyde 3-phosphate + Indole  (cytosol)
   Genes: trpB [WP_033497084_1] and trpA [WP_033497368_1]

14. Tryptophan synthase (indole), EC 4.2.1.20
   Indole + L-Serine -> H2O + L-Tryptophan  (cytosol)
   Genes: trpB [WP_033497084_1] and trpA [WP_033497368_1]

15. Phenylalanine transaminase, EC 2.6.1.9
   2-Oxoglutarate + L-Phenylalanine <-> L-Glutamate + Phenylpyruvate  (cytosol)
   Genes: bcor_RS06165 [WP_033497820_1] or bcor_RS07055 [WP_033498476_1]

16. Tyrosine transaminase, EC 2.6.1.1, 2.6.1.5, 2.6.1.57
   2-Oxoglutarate + L-Tyrosine <-> 3-(4-Hydroxyphenyl)pyruvate + L-Glutamate  (cytosol)
   Genes: bcor_RS06165 [WP_033497820_1]

17. Chorismate mutase, EC 5.4.99.5
   Chorismate -> Prephenate  (cytosol)

18. Prephenate dehydrogenase, EC 1.3.1.12
   NAD+ + Prephenate -> 3-(4-Hydroxyphenyl)pyruvate + CO2 + NADH  (cytosol)
   Genes: bcor_RS02435 [WP_033497449_1]

19. Prephenate dehydratase, EC 4.2.1.91
   H+ + Prephenate -> CO2 + H2O + Phenylpyruvate  (cytosol)
   Genes: bcor_RS02430 [WP_033497191_1]

Genes: trpD, bcor_RS06845, WP_081870424.1, aroC, bcor_RS06065, WP_081870380.1, bcor_RS03740, aroQ, bcor_RS06165, bcor_RS07055, bcor_RS02435, bcor_RS02430, priA, WP_033498582.1, bcor_RS03425, trpB, trpA

Subsystem: Tyrosine, Tryptophan, and Phenylalanine Metabolism